Two-component system - Streptomyces sp. HP-A2021
KEGG pathway sthp02020
Organism: Streptomyces sp. HP-A2021 (Prokaryotes > Bacteria > Actinomycetota > Streptomyces)
Derived from the reference map by orthology, which does not show that the pathway is active here.
Only part of this genome's gene assignments is listed here.
Class: Environmental Information Processing > Signal transduction

## Genes
- MQE23_32720: alkaline phosphatase D family protein [K01113; EC 3.1.3.1]
- MQE23_06940: glutamine synthetase family protein [K01915; EC 6.3.1.2]
- MQE23_30020: P-II family nitrogen regulator [K04751]
- uraH (MQE23_09730): 5-hydroxyisourate hydrolase [K07127; EC 3.5.2.17]
- mtrA (MQE23_26990): two-component system, OmpR family, response regulator MtrA [K07670]
- MQE23_36680: M15 family metallopeptidase [K08641; EC 3.4.13.22]
- MQE23_08260: glycoside hydrolase family 6 protein [K19668; EC 3.2.1.91]
